One subsystem of Path2Models BMID000000141312, a genome-scale metabolic model of Metallosphaera cuprina (strain Ar-4): 2 reactions and 4 genes.
The model assigns no subsystems; reactions are grouped by the KEGG pathway of their KEGG reaction, so a group may be only a fragment of its pathway. Arrows are two-way because the pipeline did not curate directions.

- H(+) + pyridoxal 5'-phosphate + 3 H2O + L-glutamate + phosphate ⇌ D-ribulose 5-phosphate(2-) + L-glutamine zwitterion + D-glyceraldehyde 3-phosphate in the intracellular. Pyridoxal 5-phosphate synthase (EC 4.3.3.6), encoded by pdxT or pdxS.
- H2O + 4-(phosphonooxy)-L-threonine ⇌ 4-hydroxy-L-threonine + phosphate in the intracellular. O-Phospho-4-hydroxy-L-threonine phospho-lyase (adding water) (EC 4.2.3.1), encoded by thrC or MCUP_RS04220.

Subsystem: Vitamin B6 metabolism